# Metabolic pathways - Hylemonella gracilis (part 4 of 7)
KEGG pathway hgr01100
Organism: Hylemonella gracilis (Prokaryotes > Bacteria > Betaproteobacteria > Hylemonella)
Genes are placed on KEGG's reference pathway by orthology. The organism may not use every step.

De novo pyrimidine biosynthesis, glutamine (+ PRPP) => UMP (module M00051, partly present)
3) N-Carbamoyl-L-aspartate <=> (S)-Dihydroorotate. (S)-Dihydroorotate + H2O <=> N-Carbamoyl-L-aspartate (R01993, EC 3.5.2.3). Catalysed by dihydroorotase: DW355_05535, DW355_06285.
4) (S)-Dihydroorotate <=> Orotate. (S)-Dihydroorotate + Quinone <=> Orotate + Hydroquinone (R01868, EC 1.3.5.2). Catalysed by dihydroorotate dehydrogenase: DW355_11600.
5) Orotate + 5-Phospho-alpha-D-ribose 1-diphosphate <=> Orotidine 5'-phosphate. Orotidine 5'-phosphate + Diphosphate <=> Orotate + 5-Phospho-alpha-D-ribose 1-diphosphate (R01870, EC 2.4.2.10). Catalysed by orotate phosphoribosyltransferase: DW355_02920.
6) Orotidine 5'-phosphate <=> UMP. Orotidine 5'-phosphate <=> UMP + CO2 (R00965, EC 4.1.1.23). Catalysed by orotidine-5'-phosphate decarboxylase: pyrF (DW355_04315).

Leucine degradation, leucine => acetoacetate + acetyl-CoA (module M00036, partly present)
1) L-Leucine <=> 4-Methyl-2-oxopentanoate. L-Leucine + 2-Oxoglutarate <=> 4-Methyl-2-oxopentanoate + L-Glutamate (R01090, EC 2.6.1.42). Catalysed by branched-chain amino acid aminotransferase: DW355_02995.
2) 4-Methyl-2-oxopentanoate + Enzyme N6-(lipoyl)lysine => [Dihydrolipoyllysine-residue (2-methylpropanoyl)transferase] S-(3-methylbutanoyl)dihydrolipoyllysine. Reaction R07601 then R07602. No gene is listed for this step.
3) [Dihydrolipoyllysine-residue (2-methylpropanoyl)transferase] S-(3-methylbutanoyl)dihydrolipoyllysine <=> 3-Methylbutanoyl-CoA + Enzyme N6-(dihydrolipoyl)lysine. Reaction R04097. No gene is listed for this step.
4) Enzyme N6-(dihydrolipoyl)lysine <=> Enzyme N6-(lipoyl)lysine. Reaction R07618 (lpdA), as in step 6 of module M00009.
5) From the product of step 3: 3-Methylbutanoyl-CoA <=> 3-Methylcrotonyl-CoA. 3-Methylbutanoyl-CoA + FAD <=> 3-Methylcrotonyl-CoA + FADH2 (R04095, EC 1.3.8.4, 1.3.8.7). Catalysed by acyl-CoA dehydrogenase: DW355_10310; isovaleryl-CoA dehydrogenase: DW355_04975.
6) 3-Methylcrotonyl-CoA <=> 3-Methylglutaconyl-CoA. ATP + 3-Methylcrotonyl-CoA + HCO3- <=> ADP + Orthophosphate + 3-Methylglutaconyl-CoA (R04138, EC 6.4.1.4). Catalysed by 3-methylcrotonyl-CoA carboxylase alpha subunit: DW355_04990; 3-methylcrotonyl-CoA carboxylase beta subunit: DW355_04980.
7) 3-Methylglutaconyl-CoA <=> (S)-3-Hydroxy-3-methylglutaryl-CoA. (S)-3-Hydroxy-3-methylglutaryl-CoA <=> 3-Methylglutaconyl-CoA + H2O (R02085, EC 4.2.1.18). Catalysed by methylglutaconyl-CoA hydratase: DW355_04985.
8) (S)-3-Hydroxy-3-methylglutaryl-CoA <=> Acetoacetate. (S)-3-Hydroxy-3-methylglutaryl-CoA <=> Acetyl-CoA + Acetoacetate (R01360, EC 4.1.3.4). Catalysed by hydroxymethylglutaryl-CoA lyase: DW355_05025.

NAD biosynthesis, tryptophan => quinolinate => NAD (module M00912, partly present)
1) L-Tryptophan <=> L-Formylkynurenine. L-Tryptophan + Oxygen <=> L-Formylkynurenine (R00678, EC 1.13.11.11). Catalysed by tryptophan 2,3-dioxygenase: kynA (DW355_16895).
2) L-Formylkynurenine <=> L-Kynurenine. L-Formylkynurenine + H2O <=> Formate + L-Kynurenine (R01959, EC 3.5.1.9). Catalysed by arylformamidase: kynB (DW355_16905).
3) L-Kynurenine <=> 3-Hydroxy-L-kynurenine. Reaction R01960. No gene is listed for this step.
4) 3-Hydroxy-L-kynurenine <=> 3-Hydroxyanthranilate. 3-Hydroxy-L-kynurenine + H2O <=> 3-Hydroxyanthranilate + L-Alanine (R02668, EC 3.7.1.3). Catalysed by kynureninase: kynU (DW355_16900).
5) 3-Hydroxyanthranilate <=> 2-Amino-3-carboxymuconate semialdehyde. Reaction R02665. No gene is listed for this step.
6) 2-Amino-3-carboxymuconate semialdehyde <=> Quinolinate. Quinolinate + H2O <=> 2-Amino-3-carboxymuconate semialdehyde (R04293). Non-enzymatic.
7) Quinolinate <=> Nicotinate D-ribonucleotide. Nicotinate D-ribonucleotide + Diphosphate + CO2 <=> Quinolinate + 5-Phospho-alpha-D-ribose 1-diphosphate (R03348, EC 2.4.2.19). Catalysed by nicotinate-nucleotide pyrophosphorylase (carboxylating): nadC (DW355_00635).
8) Nicotinate D-ribonucleotide <=> Deamino-NAD+. ATP + Nicotinate D-ribonucleotide <=> Diphosphate + Deamino-NAD+ (R03005, EC 2.7.7.18). Catalysed by nicotinate-nucleotide adenylyltransferase: nadD (DW355_12040).
9) Deamino-NAD+ <=> NAD+. ATP + Deamino-NAD+ + L-Glutamine + H2O <=> AMP + Diphosphate + NAD+ + L-Glutamate (R00257, EC 6.3.5.1). Catalysed by NAD+ synthase (glutamine-hydrolysing): DW355_15570.

UDP-MurNAc biosynthesis, Fru-6P => UDP-MurNAc (module M00995, partly present)
1) D-Fructose 6-phosphate <=> D-Glucosamine 6-phosphate. L-Glutamine + D-Fructose 6-phosphate <=> L-Glutamate + D-Glucosamine 6-phosphate (R00768, EC 2.6.1.16). Catalysed by glutamine---fructose-6-phosphate transaminase (isomerizing): glmS (DW355_01125).
2) D-Glucosamine 6-phosphate <=> alpha-D-Glucosamine 1-phosphate. Reaction R02060. No gene is listed for this step.
3) alpha-D-Glucosamine 1-phosphate <=> N-Acetyl-alpha-D-glucosamine 1-phosphate. Acetyl-CoA + alpha-D-Glucosamine 1-phosphate <=> CoA + N-Acetyl-alpha-D-glucosamine 1-phosphate (R05332, EC 2.3.1.157). Catalysed by bifunctional UDP-N-acetylglucosamine pyrophosphorylase / glucosamine-1-phosphate N-acetyltransferase: glmU (DW355_01140).
4) N-Acetyl-alpha-D-glucosamine 1-phosphate <=> UDP-N-acetyl-alpha-D-glucosamine. UTP + N-Acetyl-alpha-D-glucosamine 1-phosphate <=> Diphosphate + UDP-N-acetyl-alpha-D-glucosamine (R00416, EC 2.7.7.23). Catalysed by bifunctional UDP-N-acetylglucosamine pyrophosphorylase / glucosamine-1-phosphate N-acetyltransferase: glmU.
5) UDP-N-acetyl-alpha-D-glucosamine <=> UDP-N-acetyl-3-(1-carboxyvinyl)-D-glucosamine. Phosphoenolpyruvate + UDP-N-acetyl-alpha-D-glucosamine <=> UDP-N-acetyl-3-(1-carboxyvinyl)-D-glucosamine + Orthophosphate (R00660, EC 2.5.1.7). Catalysed by UDP-N-acetylglucosamine 1-carboxyvinyltransferase: murA (DW355_08165).
6) UDP-N-acetyl-3-(1-carboxyvinyl)-D-glucosamine <=> UDP-N-acetylmuramate. UDP-N-acetylmuramate + NAD+ <=> UDP-N-acetyl-3-(1-carboxyvinyl)-D-glucosamine + NADH + H+ (R03191, EC 1.3.1.98). Catalysed by UDP-N-acetylmuramate dehydrogenase: DW355_08725. Alternatively: UDP-N-acetylmuramate + NADP+ <=> UDP-N-acetyl-3-(1-carboxyvinyl)-D-glucosamine + NADPH + H+ (R03192, EC 1.3.1.98). Catalysed by UDP-N-acetylmuramate dehydrogenase: DW355_08725.

PreQ1 biosynthesis, GTP => 7-Aminomethyl-7-deazaguanine (module M00988, partly present)
1) GTP <=> Formamidopyrimidine nucleoside triphosphate. Reaction R00428 (DW355_00695), as in step 1 of module M00126.
2) Formamidopyrimidine nucleoside triphosphate <=> 2,5-Diaminopyrimidine nucleoside triphosphate. Reaction R05046 (DW355_00695), as in step 2 of module M00126.
3) 2,5-Diaminopyrimidine nucleoside triphosphate <=> 2,5-Diamino-6-(5'-triphosphoryl-3',4'-trihydroxy-2'-oxopentyl)-amino-4-oxopyrimidine. Reaction R05048 (DW355_00695), as in step 3 of module M00126.
4) 2,5-Diamino-6-(5'-triphosphoryl-3',4'-trihydroxy-2'-oxopentyl)-amino-4-oxopyrimidine <=> 7,8-Dihydroneopterin 3'-triphosphate. Reaction R04639 (DW355_00695), as in step 4 of module M00126.
5) 7,8-Dihydroneopterin 3'-triphosphate <=> 6-Carboxy-5,6,7,8-tetrahydropterin. Reaction R09959. No gene is listed for this step.
6) 6-Carboxy-5,6,7,8-tetrahydropterin <=> 7-Carboxy-7-carbaguanine. Reaction R10002. No gene is listed for this step.
7) 7-Carboxy-7-carbaguanine <=> 7-Cyano-7-carbaguanine. 2 ATP + Ammonia + 7-Carboxy-7-carbaguanine <=> 2 AMP + 2 Diphosphate + 7-Cyano-7-carbaguanine (R09978, EC 6.3.4.20). Catalysed by 7-cyano-7-deazaguanine synthase: queC (DW355_01090).
8) 7-Cyano-7-carbaguanine <=> 7-Aminomethyl-7-carbaguanine. 7-Aminomethyl-7-carbaguanine + 2 NADP+ <=> 7-Cyano-7-carbaguanine + 2 NADPH + 2 H+ (R07605, EC 1.7.1.13). Catalysed by 7-cyano-7-deazaguanine reductase: DW355_08890.

Thiamine biosynthesis, prokaryotes, AIR (+ DXP/tyrosine) => TMP/TPP (module M00127, partly present)
1) Sulfur-carrier protein <=> Adenylyl-[sulfur-carrier protein]. Reaction R07459. No gene is listed for this step.
2) Adenylyl-[sulfur-carrier protein] <=> Thiocarboxy-[sulfur-carrier protein]. Reaction R07461. No gene is listed for this step.
3) New starting compound: L-Tyrosine <=> Iminoglycine. Reaction R10246. No gene is listed for this step.
4) 1-Deoxy-D-xylulose 5-phosphate + Iminoglycine + Thiocarboxy-[sulfur-carrier protein] <=> 2-[(2R,5Z)-2-Carboxy-4-methylthiazol-5(2H)-ylidene]ethyl phosphate. 1-Deoxy-D-xylulose 5-phosphate + Iminoglycine + Thiocarboxy-[sulfur-carrier protein] <=> 2-[(2R,5Z)-2-Carboxy-4-methylthiazol-5(2H)-ylidene]ethyl phosphate + Sulfur-carrier protein + 2 H2O (R10247, EC 2.8.1.10). Catalysed by thiazole synthase: DW355_13860.
5) 2-[(2R,5Z)-2-Carboxy-4-methylthiazol-5(2H)-ylidene]ethyl phosphate <=> 2-(2-Carboxy-4-methylthiazol-5-yl)ethyl phosphate. Reaction R09977. No gene is listed for this step.
6) New starting compound: Aminoimidazole ribotide <=> 4-Amino-2-methyl-5-(phosphooxymethyl)pyrimidine. Aminoimidazole ribotide + S-Adenosyl-L-methionine <=> 4-Amino-2-methyl-5-(phosphooxymethyl)pyrimidine + 5'-Deoxyadenosine + L-Methionine + Formate + CO (R03472, EC 4.1.99.17). Catalysed by phosphomethylpyrimidine synthase: DW355_04955.
7) 4-Amino-2-methyl-5-(phosphooxymethyl)pyrimidine <=> 4-Amino-5-hydroxymethyl-2-methylpyrimidine diphosphate. ATP + 4-Amino-2-methyl-5-(phosphooxymethyl)pyrimidine <=> ADP + 4-Amino-5-hydroxymethyl-2-methylpyrimidine diphosphate (R04509, EC 2.7.4.7). Catalysed by hydroxymethylpyrimidine/phosphomethylpyrimidine kinase: DW355_05500, thiD (DW355_13845).
8) 4-Amino-5-hydroxymethyl-2-methylpyrimidine diphosphate + 2-(2-Carboxy-4-methylthiazol-5-yl)ethyl phosphate <=> Thiamin monophosphate. 4-Amino-5-hydroxymethyl-2-methylpyrimidine diphosphate + 2-(2-Carboxy-4-methylthiazol-5-yl)ethyl phosphate <=> Thiamin monophosphate + Diphosphate + CO2 (R10712, EC 2.5.1.3). Catalysed by thiamine-phosphate pyrophosphorylase: DW355_13865.
9) Thiamin monophosphate <=> Thiamin diphosphate. ATP + Thiamin monophosphate <=> ADP + Thiamin diphosphate (R00617, EC 2.7.4.16). Catalysed by thiamine-monophosphate kinase: thiL (DW355_04790).

Ubiquinone biosynthesis, prokaryotes, chorismate (+ polyprenyl-PP) => ubiquinol (module M00117, partly present)
1) Chorismate <=> 4-Hydroxybenzoate. Reaction R01302. No gene is listed for this step.
2) 4-Hydroxybenzoate + all-trans-Polyprenyl diphosphate <=> 4-Hydroxy-3-polyprenylbenzoate. all-trans-Polyprenyl diphosphate + 4-Hydroxybenzoate <=> 4-Hydroxy-3-polyprenylbenzoate + Diphosphate (R05000, EC 2.5.1.39). Catalysed by 4-hydroxybenzoate polyprenyltransferase: DW355_01515.
3) 4-Hydroxy-3-polyprenylbenzoate <=> 2-Polyprenylphenol. Reaction R04985. No gene is listed for this step.
4) 2-Polyprenylphenol <=> 2-Polyprenyl-6-hydroxyphenol. Reaction R08768. No gene is listed for this step.
5) 2-Polyprenyl-6-hydroxyphenol <=> 2-Polyprenyl-6-methoxyphenol. 2-Polyprenyl-6-hydroxyphenol + S-Adenosyl-L-methionine <=> 2-Polyprenyl-6-methoxyphenol + S-Adenosyl-L-homocysteine (R08769, EC 2.1.1.222). Catalysed by 2-polyprenyl-6-hydroxyphenyl methylase / 3-demethylubiquinone-9 3-methyltransferase: DW355_15050.
6) 2-Polyprenyl-6-methoxyphenol <=> 2-Methoxy-6-all-trans-polyprenyl-1,4-benzoquinol. Reaction R12658. No gene is listed for this step.
7) 2-Methoxy-6-all-trans-polyprenyl-1,4-benzoquinol <=> 5-Methoxy-2-methyl-3-(all-trans-polyprenyl)benzene-1,4-diol. S-Adenosyl-L-methionine + 2-Methoxy-6-all-trans-polyprenyl-1,4-benzoquinol <=> S-Adenosyl-L-homocysteine + 5-Methoxy-2-methyl-3-(all-trans-polyprenyl)benzene-1,4-diol (R09737, EC 2.1.1.201). Catalysed by demethylmenaquinone methyltransferase / 2-methoxy-6-polyprenyl-1,4-benzoquinol methylase: DW355_00755.
8) 5-Methoxy-2-methyl-3-(all-trans-polyprenyl)benzene-1,4-diol <=> 3-Demethylubiquinol. 5-Methoxy-2-methyl-3-(all-trans-polyprenyl)benzene-1,4-diol + Reduced acceptor + Oxygen <=> 3-Demethylubiquinol + Acceptor + H2O (R12067, EC 1.14.99.60). Catalysed by 3-demethoxyubiquinol 3-hydroxylase: DW355_06465.
9) 3-Demethylubiquinol <=> Ubiquinol. S-Adenosyl-L-methionine + 3-Demethylubiquinol <=> S-Adenosyl-L-homocysteine + Ubiquinol (R12657, EC 2.1.1.64). Catalysed by 2-polyprenyl-6-hydroxyphenyl methylase / 3-demethylubiquinone-9 3-methyltransferase: DW355_15050.

Pyridoxal phosphate biosynthesis, erythrose-4P => pyridoxal-P (module M00124, partly present)
1) D-Erythrose 4-phosphate <=> 4-Phospho-D-erythronate. Reaction R01825. No gene is listed for this step.
2) 4-Phospho-D-erythronate <=> 2-Oxo-3-hydroxy-4-phosphobutanoate. Reaction R04210. No gene is listed for this step.
3) 2-Oxo-3-hydroxy-4-phosphobutanoate <=> O-Phospho-4-hydroxy-L-threonine. O-Phospho-4-hydroxy-L-threonine + 2-Oxoglutarate <=> 2-Oxo-3-hydroxy-4-phosphobutanoate + L-Glutamate (R05085, EC 2.6.1.52). Catalysed by phosphoserine aminotransferase: DW355_15065.
4) O-Phospho-4-hydroxy-L-threonine <=> 2-Amino-3-oxo-4-phosphonooxybutyrate. O-Phospho-4-hydroxy-L-threonine + NAD+ <=> 2-Amino-3-oxo-4-phosphonooxybutyrate + NADH + H+ (R05681, EC 1.1.1.262). Catalysed by 4-hydroxythreonine-4-phosphate dehydrogenase: pdxA (DW355_08265).
5) 2-Amino-3-oxo-4-phosphonooxybutyrate <=> 3-Amino-2-oxopropyl phosphate. 2-Amino-3-oxo-4-phosphonooxybutyrate <=> 3-Amino-2-oxopropyl phosphate + CO2 (R07406, EC 1.1.1.262). Catalysed by 4-hydroxythreonine-4-phosphate dehydrogenase: pdxA.
6) 3-Amino-2-oxopropyl phosphate <=> Pyridoxine phosphate. 3-Amino-2-oxopropyl phosphate + 1-Deoxy-D-xylulose 5-phosphate <=> Pyridoxine phosphate + Orthophosphate + 2 H2O (R05838, EC 2.6.99.2). Catalysed by pyridoxine 5-phosphate synthase: DW355_09325.
7) Pyridoxine phosphate <=> Pyridoxal phosphate. Pyridoxine phosphate + Oxygen <=> Hydrogen peroxide + Pyridoxal phosphate (R00278, EC 1.4.3.5). Catalysed by pyridoxamine 5'-phosphate oxidase: pdxH (DW355_07390).

Methylcitrate cycle (module M00982, partly present)
1) Oxaloacetate + Propanoyl-CoA <=> 2-Methylcitrate. Reaction R00931. No gene is listed for this step.
2) 2-Methylcitrate <=> 2-Methyl-trans-aconitate. Reaction R11263. No gene is listed for this step.
3) 2-Methyl-trans-aconitate <=> (Z)-But-2-ene-1,2,3-tricarboxylate. Reaction R11264. No gene is listed for this step.
4) (Z)-But-2-ene-1,2,3-tricarboxylate <=> (2S,3R)-3-Hydroxybutane-1,2,3-tricarboxylate. (2S,3R)-3-Hydroxybutane-1,2,3-tricarboxylate <=> (Z)-But-2-ene-1,2,3-tricarboxylate + H2O (R04425, EC 4.2.1.99). Catalysed by aconitate hydratase 2 / 2-methylisocitrate dehydratase: acnB; aconitate hydratase A / 2-methylisocitrate dehydratase: acnA.
5) (2S,3R)-3-Hydroxybutane-1,2,3-tricarboxylate <=> Succinate. (2S,3R)-3-Hydroxybutane-1,2,3-tricarboxylate <=> Pyruvate + Succinate (R00409, EC 4.1.3.30). Catalysed by isocitrate/methylisocitrate lyase: DW355_10570.
6) Succinate <=> Fumarate. Reaction R02164 (DW355_14685, DW355_14690, sdhC, sdhD), as in step 8 of module M00009.
7) Fumarate <=> (S)-Malate. Reaction R01082 (DW355_15490, DW355_09070, DW355_09075, fumC), as in step 9 of module M00009.
8) (S)-Malate <=> Oxaloacetate. Reaction R00342 (DW355_14665), as in step 10 of module M00009.

ADP-LDmanHep biosynthesis, sedoheptulose-7P => ADP-LDmanHep (module M00064, partly present)
1) Sedoheptulose 7-phosphate <=> D-glycero-beta-D-manno-Heptose 7-phosphate (R05645, EC 5.3.1.28). Catalysed by D-sedoheptulose 7-phosphate isomerase: DW355_04260.
2) D-glycero-beta-D-manno-Heptose 7-phosphate <=> D-glycero-beta-D-manno-Heptose 1,7-bisphosphate. ATP + D-glycero-beta-D-manno-Heptose 7-phosphate <=> ADP + D-glycero-beta-D-manno-Heptose 1,7-bisphosphate (R05646, EC 2.7.1.167). Catalysed by D-glycero-beta-D-manno-heptose-7-phosphate kinase: rfaE1 (DW355_15105).
3) D-glycero-beta-D-manno-Heptose 1,7-bisphosphate <=> D-glycero-beta-D-manno-Heptose 1-phosphate. D-glycero-beta-D-manno-Heptose 1,7-bisphosphate + H2O <=> D-glycero-beta-D-manno-Heptose 1-phosphate + Orthophosphate (R05647, EC 3.1.3.82). Catalysed by D-glycero-D-manno-heptose 1,7-bisphosphate phosphatase: DW355_01855.
4) D-glycero-beta-D-manno-Heptose 1-phosphate <=> ADP-D-glycero-beta-D-manno-heptose. ATP + D-glycero-beta-D-manno-Heptose 1-phosphate <=> Diphosphate + ADP-D-glycero-beta-D-manno-heptose (R05644, EC 2.7.7.70). Catalysed by D-glycero-beta-D-manno-heptose 1-phosphate adenylyltransferase: DW355_03835.
5) ADP-D-glycero-beta-D-manno-heptose <=> ADP-L-glycero-beta-D-manno-heptose. Reaction R05176. No gene is listed for this step.

Pantothenate biosynthesis, valine/L-aspartate => pantothenate (module M00119, partly present)
1) L-Valine <=> 3-Methyl-2-oxobutanoic acid. Reaction R01214 (DW355_02995), as in step 5 of module M00019.
2) 3-Methyl-2-oxobutanoic acid <=> 2-Dehydropantoate. 5,10-Methylenetetrahydrofolate + 3-Methyl-2-oxobutanoic acid + H2O <=> Tetrahydrofolate + 2-Dehydropantoate (R01226, EC 2.1.2.11). Catalysed by 3-methyl-2-oxobutanoate hydroxymethyltransferase: panB (DW355_17445).
3) 2-Dehydropantoate <=> (R)-Pantoate. (R)-Pantoate + NADP+ <=> 2-Dehydropantoate + NADPH + H+ (R02472, EC 1.1.1.169). Catalysed by 2-dehydropantoate 2-reductase: DW355_02130, DW355_03030, DW355_12735, DW355_15350.
4) New starting compound: L-Aspartate <=> beta-Alanine. Reaction R00489. No gene is listed for this step.
5) (R)-Pantoate + beta-Alanine <=> Pantothenate. ATP + (R)-Pantoate + beta-Alanine <=> AMP + Diphosphate + Pantothenate (R02473, EC 6.3.2.1). Catalysed by pantoate--beta-alanine ligase: DW355_17450.

Purine degradation, xanthine => urea (module M00546, partly present)
1) Xanthine <=> Urate. Reaction R02103 (DW355_04640, xdhB), as in step 7 of module M00958.
2) Urate <=> 5-Hydroxyisourate. Reaction R02106 or R09514. No gene is listed for this step.
3) 5-Hydroxyisourate <=> 5-Hydroxy-2-oxo-4-ureido-2,5-dihydro-1H-imidazole-5-carboxylate. 5-Hydroxyisourate + H2O <=> 5-Hydroxy-2-oxo-4-ureido-2,5-dihydro-1H-imidazole-5-carboxylate (R06601, EC 3.5.2.17). Catalysed by 5-hydroxyisourate hydrolase: uraH (DW355_16365).
4) 5-Hydroxy-2-oxo-4-ureido-2,5-dihydro-1H-imidazole-5-carboxylate <=> (S)-Allantoin. 5-Hydroxy-2-oxo-4-ureido-2,5-dihydro-1H-imidazole-5-carboxylate <=> (S)-Allantoin + CO2 (R06604, EC 4.1.1.97). Catalysed by 2-oxo-4-hydroxy-4-carboxy-5-ureidoimidazoline decarboxylase: uraD (DW355_12455).
5) (S)-Allantoin <=> Allantoate. (S)-Allantoin + H2O <=> Allantoate (R02425, EC 3.5.2.5). Catalysed by allantoinase: puuE (DW355_16375).
6) Allantoate <=> Urea. Reaction R02422. No gene is listed for this step.

Galactonate degradation, De Ley-Doudoroff pathway, galactonate => glycerate-3P (module M00552, partly present)
1) D-Galactonate <=> 2-Dehydro-3-deoxy-D-galactonate. D-Galactonate <=> 2-Dehydro-3-deoxy-D-galactonate + H2O (R03033, EC 4.2.1.6). Catalysed by galactonate dehydratase: DW355_08805.
2) 2-Dehydro-3-deoxy-D-galactonate <=> 2-Dehydro-3-deoxy-6-phospho-D-galactonate. ATP + 2-Dehydro-3-deoxy-D-galactonate <=> ADP + 2-Dehydro-3-deoxy-6-phospho-D-galactonate (R03387, EC 2.7.1.58). Catalysed by 2-dehydro-3-deoxygalactonokinase: DW355_08815.
3) 2-Dehydro-3-deoxy-6-phospho-D-galactonate <=> D-Glyceraldehyde 3-phosphate. Reaction R01064. No gene is listed for this step.
4) D-Glyceraldehyde 3-phosphate <=> 3-Phospho-D-glyceroyl phosphate. Reaction R01061 (gap), as in step 2 of module M00002.
5) 3-Phospho-D-glyceroyl phosphate <=> 3-Phospho-D-glycerate. Reaction R01512 (DW355_03975), as in step 3 of module M00002.

CDP-Abe biosynthesis, Glc-1P => CDP-Abe (module M01030, partly present)
1) D-Glucose 1-phosphate <=> CDP-glucose. CTP + D-Glucose 1-phosphate <=> Diphosphate + CDP-glucose (R00956, EC 2.7.7.33). Catalysed by glucose-1-phosphate cytidylyltransferase: rfbF (DW355_02110).
2) CDP-glucose <=> CDP-4-dehydro-6-deoxy-D-glucose. CDP-glucose <=> CDP-4-dehydro-6-deoxy-D-glucose + H2O (R02426, EC 4.2.1.45). Catalysed by CDP-glucose 4,6-dehydratase: rfbG (DW355_02105).
3) CDP-4-dehydro-6-deoxy-D-glucose <=> CDP-4-dehydro-3,6-dideoxy-D-glucose. CDP-4-dehydro-3,6-dideoxy-D-glucose + NAD+ + H2O <=> CDP-4-dehydro-6-deoxy-D-glucose + NADH + H+ (R03391, EC 1.17.1.1). Catalysed by CDP-4-dehydro-6-deoxyglucose reductase, E3: DW355_09105. Alternatively: CDP-4-dehydro-3,6-dideoxy-D-glucose + NADP+ + H2O <=> CDP-4-dehydro-6-deoxy-D-glucose + NADPH + H+ (R03392, EC 1.17.1.1). Catalysed by CDP-4-dehydro-6-deoxyglucose reductase, E3: DW355_09105.
4) CDP-4-dehydro-3,6-dideoxy-D-glucose <=> CDP-abequose. Reaction R08711. No gene is listed for this step.

GABA (gamma-Aminobutyrate) shunt (module M00027, partly present)
1) L-Glutamate <=> 4-Aminobutanoate. Reaction R00261. No gene is listed for this step.
2) 4-Aminobutanoate <=> Succinate semialdehyde. 4-Aminobutanoate + 2-Oxoglutarate <=> Succinate semialdehyde + L-Glutamate (R01648, EC 2.6.1.19). Catalysed by 4-aminobutyrate aminotransferase: gabT (DW355_03950).
3) Succinate semialdehyde <=> Succinate. Succinate semialdehyde + NAD+ + H2O <=> Succinate + NADH + H+ (R00713, EC 1.2.1.16). Catalysed by succinate-semialdehyde dehydrogenase / glutarate-semialdehyde dehydrogenase: DW355_02335, DW355_14115. Alternatively: Succinate semialdehyde + NADP+ + H2O <=> Succinate + NADPH + H+ (R00714, EC 1.2.1.16, 1.2.1.79). Catalysed by succinate-semialdehyde dehydrogenase / glutarate-semialdehyde dehydrogenase: DW355_02335, DW355_14115.

Pyrimidine ribonucleotide biosynthesis, UMP => UDP/UTP,CDP/CTP (module M00052, partly present)
1) UMP <=> UDP. ATP + UMP <=> ADP + UDP (R00158, EC 2.7.4.22). Catalysed by uridylate kinase: DW355_10500.
2) UDP <=> UTP. ATP + UDP <=> ADP + UTP (R00156, EC 2.7.4.6). Catalysed by nucleoside-diphosphate kinase: DW355_13355.
3) UTP <=> CTP. Reaction R00571 or R00573. No gene is listed for this step.
4) CTP <=> CDP. ATP + CDP <=> ADP + CTP (R00570, EC 2.7.4.6). Catalysed by nucleoside-diphosphate kinase: DW355_13355.

C1-unit interconversion, prokaryotes (module M00140, partly present)
1) Tetrahydrofolate <=> 5,10-Methylenetetrahydrofolate. Reaction R00945 (DW355_09925), as in step 1 of module M00346.
2) 5,10-Methylenetetrahydrofolate <=> 5,10-Methenyltetrahydrofolate. 5,10-Methylenetetrahydrofolate + NADP+ <=> 5,10-Methenyltetrahydrofolate + NADPH (R01220, EC 1.5.1.5). Catalysed by methylenetetrahydrofolate dehydrogenase (NADP+) / methenyltetrahydrofolate cyclohydrolase: DW355_11635.
3) 5,10-Methenyltetrahydrofolate <=> 10-Formyltetrahydrofolate. 5,10-Methenyltetrahydrofolate + H2O <=> 10-Formyltetrahydrofolate + H+ (R01655, EC 3.5.4.9). Catalysed by methylenetetrahydrofolate dehydrogenase (NADP+) / methenyltetrahydrofolate cyclohydrolase: DW355_11635.
4) 10-Formyltetrahydrofolate <=> Tetrahydrofolate. Reaction R00943. No gene is listed for this step.

Tyrosine degradation, tyrosine => homogentisate (module M00044, partly present)
1) L-Tyrosine <=> 3-(4-Hydroxyphenyl)pyruvate. Reaction R00734 (DW355_03220, DW355_08190, DW355_11875, DW355_11510), as in step 3 of module M00025.
2) 3-(4-Hydroxyphenyl)pyruvate <=> Homogentisate. 3-(4-Hydroxyphenyl)pyruvate + Oxygen <=> Homogentisate + CO2 (R02521, EC 1.13.11.27). Catalysed by 4-hydroxyphenylpyruvate dioxygenase: DW355_08015, DW355_10845.
3) Homogentisate <=> 4-Maleylacetoacetate. Reaction R02519. No gene is listed for this step.
4) 4-Maleylacetoacetate <=> 4-Fumarylacetoacetate. Reaction R03181. No gene is listed for this step.
5) 4-Fumarylacetoacetate <=> Acetoacetate + Fumarate. Acetoacetate + Fumarate <=> 4-Fumarylacetoacetate + H2O (R01364, EC 3.7.1.2). Catalysed by fumarylacetoacetase: fahA (DW355_00325); fumarylacetoacetate (FAA) hydrolase: DW355_01755.

Assimilatory sulfate reduction, sulfate => H2S (module M00176, partly present)
1) Sulfate <=> Adenylyl sulfate. ATP + Sulfate <=> Diphosphate + Adenylyl sulfate (R00529, EC 2.7.7.4). Catalysed by sulfate adenylyltransferase subunit 1: DW355_13795; sulfate adenylyltransferase subunit 2: DW355_13790.
2) Adenylyl sulfate <=> 3'-Phosphoadenylyl sulfate. Reaction R00509. No gene is listed for this step.
3) 3'-Phosphoadenylyl sulfate <=> Sulfite. Thioredoxin + 3'-Phosphoadenylyl sulfate <=> Thioredoxin disulfide + Sulfite + Adenosine 3',5'-bisphosphate (R02021, EC 1.8.4.8). Catalysed by phosphoadenosine phosphosulfate reductase: DW355_13785.
4) Sulfite <=> Hydrogen sulfide. Hydrogen sulfide + 3 NADP+ + 3 H2O <=> Sulfite + 3 NADPH + 3 H+ (R00858, EC 1.8.1.2). Catalysed by sulfite reductase (NADPH) flavoprotein alpha-component: DW355_06950; sulfite reductase (NADPH) hemoprotein beta-component: DW355_13775.

Isoleucine biosynthesis, pyruvate => 2-oxobutanoate (module M00535, partly present)
1) Pyruvate <=> (R)-2-Methylmalate. Reaction R07399. No gene is listed for this step.
2) (R)-2-Methylmalate <=> 2-Methylmaleate. (R)-2-Methylmalate <=> 2-Methylmaleate + H2O (R03896, EC 4.2.1.35). Catalysed by 3-isopropylmalate/(R)-2-methylmalate dehydratase large subunit: leuC; 3-isopropylmalate/(R)-2-methylmalate dehydratase small subunit: leuD.
3) 2-Methylmaleate <=> D-erythro-3-Methylmalate. 2-Methylmaleate + H2O <=> D-erythro-3-Methylmalate (R03898, EC 4.2.1.35). Catalysed by 3-isopropylmalate/(R)-2-methylmalate dehydratase large subunit: leuC; 3-isopropylmalate/(R)-2-methylmalate dehydratase small subunit: leuD.
4) D-erythro-3-Methylmalate <=> 2-Oxobutanoate. 2-Oxobutanoate + CO2 + NADH + H+ <=> D-erythro-3-Methylmalate + NAD+ (R00994, EC 1.1.1.85). Catalysed by 3-isopropylmalate dehydrogenase: leuB.

Thiamine salvage pathway, HMP/HET => TMP (module M00899, partly present)
1) 5-(2-Hydroxyethyl)-4-methylthiazole <=> 4-Methyl-5-(2-phosphooxyethyl)thiazole. Reaction R04448. No gene is listed for this step.
2) New starting compound: 4-Amino-5-hydroxymethyl-2-methylpyrimidine <=> 4-Amino-2-methyl-5-(phosphooxymethyl)pyrimidine. ATP + 4-Amino-5-hydroxymethyl-2-methylpyrimidine <=> ADP + 4-Amino-2-methyl-5-(phosphooxymethyl)pyrimidine (R03471, EC 2.7.1.49). Catalysed by hydroxymethylpyrimidine/phosphomethylpyrimidine kinase: DW355_05500, thiD.
3) 4-Amino-2-methyl-5-(phosphooxymethyl)pyrimidine <=> 4-Amino-5-hydroxymethyl-2-methylpyrimidine diphosphate. Reaction R04509 (DW355_05500, thiD), as in step 7 of module M00127.
4) 4-Amino-5-hydroxymethyl-2-methylpyrimidine diphosphate + 4-Methyl-5-(2-phosphooxyethyl)thiazole <=> Thiamin monophosphate. 4-Amino-5-hydroxymethyl-2-methylpyrimidine diphosphate + 4-Methyl-5-(2-phosphooxyethyl)thiazole <=> Diphosphate + Thiamin monophosphate (R03223, EC 2.5.1.3). Catalysed by thiamine-phosphate pyrophosphorylase: DW355_13865.

UDP-MurNAc biosynthesis, anhMurNAc => UDP-MurNAc (module M00996, partly present)
1) 1,6-Anhydro-N-acetyl-beta-muramate <=> N-Acetylmuramic acid 6-phosphate. Reaction R12755. No gene is listed for this step.
2) N-Acetylmuramic acid 6-phosphate <=> N-Acetylmuramate. N-Acetylmuramic acid 6-phosphate + H2O <=> N-Acetylmuramate + Orthophosphate (R11785, EC 3.1.3.105). Catalysed by N-acetyl-D-muramate 6-phosphate phosphatase: DW355_15045.
3) N-Acetylmuramate <=> N-Acetylmuramic acid alpha-1-phosphate. N-Acetylmuramate + ATP <=> N-Acetylmuramic acid alpha-1-phosphate + ADP (R11024, EC 2.7.1.221). Catalysed by N-acetylmuramate 1-kinase: DW355_03645.
4) N-Acetylmuramic acid alpha-1-phosphate <=> UDP-N-acetylmuramate. N-Acetylmuramic acid alpha-1-phosphate + UTP <=> UDP-N-acetylmuramate + Diphosphate (R11025, EC 2.7.7.99). Catalysed by N-acetyl-alpha-D-muramate 1-phosphate uridylyltransferase: DW355_03690.

C10-C20 isoprenoid biosynthesis, bacteria (module M00364, partly present)
1) Dimethylallyl diphosphate + Isopentenyl diphosphate <=> Geranyl diphosphate. Dimethylallyl diphosphate + Isopentenyl diphosphate <=> Diphosphate + Geranyl diphosphate (R01658, EC 2.5.1.1). Catalysed by farnesyl diphosphate synthase: DW355_16685.
2) Geranyl diphosphate + Isopentenyl diphosphate <=> trans,trans-Farnesyl diphosphate. Geranyl diphosphate + Isopentenyl diphosphate <=> Diphosphate + trans,trans-Farnesyl diphosphate (R02003, EC 2.5.1.10). Catalysed by farnesyl diphosphate synthase: DW355_16685.
3) trans,trans-Farnesyl diphosphate + Isopentenyl diphosphate <=> Geranylgeranyl diphosphate. Reaction R02061. No gene is listed for this step.

Methionine degradation (module M00035, partly present)
1) L-Methionine <=> S-Adenosyl-L-methionine. Orthophosphate + Diphosphate + S-Adenosyl-L-methionine <=> ATP + L-Methionine + H2O (R00177, EC 2.5.1.6). Catalysed by S-adenosylmethionine synthetase: DW355_07835.
2) S-Adenosyl-L-methionine <=> S-Adenosyl-L-homocysteine. Reaction R04858. No gene is listed for this step.
3) S-Adenosyl-L-homocysteine <=> L-Homocysteine. S-Adenosyl-L-homocysteine + H2O <=> Adenosine + L-Homocysteine (R00192, EC 3.13.2.1). Catalysed by adenosylhomocysteinase: DW355_05310.
4) L-Serine + L-Homocysteine <=> L-Cystathionine. Reaction R01290. No gene is listed for this step.

Propanoyl-CoA metabolism, propanoyl-CoA => succinyl-CoA (module M00741, partly present)
1) Propanoyl-CoA <=> (S)-Methylmalonyl-CoA. ATP + Propanoyl-CoA + HCO3- <=> ADP + Orthophosphate + (S)-Methylmalonyl-CoA (R01859, EC 6.4.1.3). Catalysed by propionyl-CoA carboxylase alpha subunit: DW355_11465; propionyl-CoA carboxylase beta subunit: DW355_11455.
2) (S)-Methylmalonyl-CoA <=> (R)-Methylmalonyl-CoA. Reaction R02765. No gene is listed for this step.
3) (R)-Methylmalonyl-CoA <=> Succinyl-CoA (R00833, EC 5.4.99.2). Catalysed by methylmalonyl-CoA mutase: DW355_11445.

Galactose degradation, Leloir pathway, galactose => alpha-D-glucose-1P (module M00632, partly present)
1) D-Galactose <=> alpha-D-Galactose (R10619, EC 5.1.3.3). Catalysed by aldose 1-epimerase: DW355_08885.
2) alpha-D-Galactose <=> alpha-D-Galactose 1-phosphate. Reaction R01092. No gene is listed for this step.
3) alpha-D-Galactose 1-phosphate + UDP-glucose <=> UDP-alpha-D-galactose + D-Glucose 1-phosphate. Reaction R00955. No gene is listed for this step.
4) UDP-alpha-D-galactose <=> UDP-glucose. UDP-glucose <=> UDP-alpha-D-galactose (R00291, EC 5.1.3.2). Catalysed by UDP-glucose 4-epimerase: galE (DW355_06135), DW355_07650.

GDP-DDmanHep biosynthesis, sedoheptulose-7P => GDP-DDmanHep (module M01028, partly present)
1) Sedoheptulose 7-phosphate <=> D-glycero-alpha-D-manno-Heptose 7-phosphate (R09769, EC 5.3.1.28). Catalysed by D-sedoheptulose 7-phosphate isomerase: DW355_04260.
2) D-glycero-alpha-D-manno-Heptose 7-phosphate <=> D-glycero-alpha-D-manno-Heptose 1,7-bisphosphate. Reaction R09770. No gene is listed for this step.
3) D-glycero-alpha-D-manno-Heptose 1,7-bisphosphate <=> D-glycero-alpha-D-manno-Heptose 1-phosphate. D-glycero-alpha-D-manno-Heptose 1,7-bisphosphate + H2O <=> D-glycero-alpha-D-manno-Heptose 1-phosphate + Orthophosphate (R09771, EC 3.1.3.83). Catalysed by D-glycero-D-manno-heptose 1,7-bisphosphate phosphatase: DW355_01855.
4) D-glycero-alpha-D-manno-Heptose 1-phosphate <=> GDP-D-glycero-alpha-D-manno-heptose. Reaction R09772. No gene is listed for this step.

Dimethylsulfoniopropionate (DMSP) degradation, demethylation pathway, DMSP => methanethiol (module M00990, partly present)
1) S,S-Dimethyl-beta-propiothetin <=> 3-(Methylthio)propanoate. Reaction R10333. No gene is listed for this step.
2) 3-(Methylthio)propanoate <=> 3-(Methylthio)propanoyl-CoA. Reaction R10820. No gene is listed for this step.
3) 3-(Methylthio)propanoyl-CoA <=> 3-(Methylthio)acryloyl-CoA. 3-(Methylthio)propanoyl-CoA + Acceptor <=> 3-(Methylthio)acryloyl-CoA + Reduced acceptor (R11130, EC 1.3.99.41). Catalysed by 3-(methylsulfanyl)propanoyl-CoA dehydrogenase: DW355_06165.
4) 3-(Methylthio)acryloyl-CoA <=> Methanethiol + Acetaldehyde. 3-(Methylthio)acryloyl-CoA + 2 H2O <=> Acetaldehyde + Methanethiol + CoA + CO2 (R10936, EC 4.2.1.155). Catalysed by (methylthio)acryloyl-CoA hydratase: DW355_09600.
